# Other glycan degradation - Actinomyces sp. oral taxon 414
KEGG pathway acq00511
Organism: Actinomyces sp. oral taxon 414 (Prokaryotes > Bacteria > Actinomycetota > Actinomyces)
The steps and any description are KEGG's general ones. This genome's genes are matched to them by orthology.
Class: Metabolism > Glycan biosynthesis and metabolism

Genes
AM609_13255: beta-galactosidase [K01190; EC 3.2.1.23]
AM609_14405: beta-glycosidase [K01201; EC 3.2.1.45]
